One subsystem of AGORA2 Campylobacter jejuni subsp jejuni 1854, a genome-scale metabolic model of Campylobacter jejuni subsp jejuni 1854, version 2.01: 9 reactions and 11 genes.

- L-alanine <-> D-alanine in the cytosol. Alanine Racemase (EC 5.1.1.1), encoded by 889233.3.206.peg.
- 2 D-alanine + ATP -> ADP + D-Alanyl-D-alanine + H+ + phosphate in the cytosol. D-alanine--D-alanine ligase (EC 6.3.2.4), no gene assigned.
- N-acetyl-L-aspartate(2-) + H2O -> Acetate + L-aspartate in the cytosol. N-Acetyl-L-Aspartate Amidohydrolase (EC 3.5.1.15), encoded by CJE77_RS01290.
- L-aspartate + ATP + L-citrulline -> AMP + N(omega)-(L-Arginino)succinate + H+ + Diphosphate in the cytosol. Argininosuccinate Synthase (EC 6.3.4.5), encoded by 889233.3.946_23.peg.
- N(omega)-(L-Arginino)succinate <-> L-arginine + Fumarate in the cytosol. Argininosuccinate Lyase (EC 4.3.2.1), encoded by 889233.3.1199_25.peg or 889233.3.180_26.peg.
- L-aspartate + ATP + Ammonium <-> ADP + L-asparagine + H+ + phosphate in the cytosol. L Aspartate ammonia ligase ADP forming, encoded by WP_002858689.1.
- L-asparagine + H2O -> L-aspartate + Ammonium in the cytosol. L-Asparagine Amidohydrolase / Cyanoamino Acid Metabolism / Nitrogen Metabolism Ec:3.5.1.1 Ec:3.5.1.38, encoded by 889233.3.1193_15.peg.
- L-aspartate -> Fumarate + Ammonium in the cytosol. L-aspartase (EC 4.3.1.1), encoded by WP_002854440.1 or CJE77_RS01450.
- 2-Oxoglutarate + L-aspartate <-> L-glutamate + Oxaloacetate in the cytosol. Aspartate Transaminase (EC 2.6.1.1), encoded by 889233.3.1188.peg or 889233.3.1538.peg.

Subsystem: Alanine and aspartate metabolism